A KEGG organism pathway
Organism: Campylobacter coli CVM N29710 (Prokaryotes > Bacteria > Campylobacterota > Campylobacter)
Genes are placed on KEGG's reference pathway by orthology. The organism may not use every step.

Reactions
- Phenylpyruvate <=> L-Phenylalanine. L-Phenylalanine + 2-Oxoglutarate <=> Phenylpyruvate + L-Glutamate (R00694, EC 2.6.1.1, 2.6.1.9). Catalysed by aspartate aminotransferase: G157_05110; histidinol-phosphate aminotransferase: G157_07065.

This pathway is Phenylalanine metabolism - Campylobacter coli CVM N29710.
KEGG pathway ccc00360
Class: Metabolism > Amino acid metabolism
